Arachidonic acid metabolism in Intrasporangium chromatireducens Q5-1
Subsystem of 584657.9 (emmamglass/ProbioticsAndWomensHealth), a genome-scale metabolic model of Intrasporangium chromatireducens Q5-1. It holds 6 reactions and 2 genes.
The model file names no subsystems; reactions are grouped by the subsystem or pathway that their identifiers have in BiGG, VMH, KEGG or MetaCyc, so a group may be only a fragment of its pathway.
The model names genes by KEGG entries, such as tbh:Tbon_07320. These are probably homologs, not this organism's own genes.

- 5,6-DHET -> 5,6-EET + H2O in the cytosol. 5,6-EET hydrolase (EC 3.3.2.10), encoded by tbh:Tbon_07320.
- 11,12-DHET -> 11,12-EET + H2O in the cytosol. 11,12-EET hydrolase (EC 3.3.2.10), encoded by tbh:Tbon_07320.
- 8,9-DHET -> 8,9-EET + H2O in the cytosol. 8,9-EET hydrolase (EC 3.3.2.10), encoded by tbh:Tbon_07320.
- 14,15-DHET -> 14,15-EET + H2O in the cytosol. 14,15-EET hydrolase (EC 3.3.2.10), encoded by tbh:Tbon_07320.
- 15(S)-HPETE + 2 GSH -> 15(S)-HETE + H2O + Oxidized glutathione in the cytosol. Glutathione: 15-HPETE oxidoreductase (EC 1.11.1.9), encoded by achb:DVB37_10990.
- 5(S)-HPETE + 2 GSH -> 5-HETE + H2O + Oxidized glutathione in the cytosol. Glutathione: 5-HPETE oxidoreductase (EC 1.11.1.9), encoded by achb:DVB37_10990.